Reactions with no subsystem in Latilactobacillus curvatus
Subsystem of Latilactobacillus_curvatus_ELA204093_testmultiplegenomes (TheMEMOLab/SalmonMicrobialGenomeAtlas_SMGA), a genome-scale metabolic model of Latilactobacillus curvatus. It holds 6 reactions and 10 genes.

reaction | equation | compartment | EC | gene rule | PMID
ATP synthase (four protons for one ATP) | ADP [cytosol] + 4 H+ [extracellular space] + phosphate [cytosol] <=> ATP [cytosol] + H2O [cytosol] + 3 H+ [cytosol] | several | 3.6.3.14 | Latilactobacillus_curvatus_ELA204093__testmultiplegenomes.RAST.CDS.1489 or (Latilactobacillus_curvatus_ELA204093__testmultiplegenomes.RAST.CDS.1487 and Latilactobacillus_curvatus_ELA204093__testmultiplegenomes.RAST.CDS.1484 and Latilactobacillus_curvatus_ELA204093__testmultiplegenomes.RAST.CDS.1485 and Latilactobacillus_curvatus_ELA204093__testmultiplegenomes.RAST.CDS.1486 and Latilactobacillus_curvatus_ELA204093__testmultiplegenomes.RAST.CDS.1483) or Latilactobacillus_curvatus_ELA204093__testmultiplegenomes.RAST.CDS.1490 | -
Fe2 NAD oxidoreductase | 2 Fe2+ + H+ + NAD+ <=> 2 Fe3+ + NADH | cytosol | - | - | -
bio1 | 0.00280616 10-Formyltetrahydrofolate + 0.00280616 2-Demethylmenaquinone 8 + 0.00280616 5-Methyltetrahydrofolate + 0.00280616 acyl carrier protein + 0.0250106 Peptidoglycan polymer (n subunits) + 0.00280616 Adenosylcobalamin + 0.427934 L-alanine + 0.00280616 S-Adenosyl-L-methionine + 0.246697 L-arginine + 0.200831 L-asparagine + 0.200831 L-aspartate + 40.1102 ATP + 0.00280616 Biotin + 0.00280616 calcium(2+) + 0.00280616 Chloride + 0.0311453 cardiolipin (tetraoctadecanoyl, n-C18:0) + 0.00280616 CoA + 0.00280616 Co2+ + 0.0250106 core oligosaccharide lipid A + 0.0841036 CTP + 0.00280616 Cu2+ + 0.0761465 L-cysteine + 0.0186176 dATP + 0.0134264 dCTP + 0.0134264 dGTP + DNA replication + 0.0186176 dTTP + 0.00280616 FAD + 0.00280616 Fe2+ + 0.00280616 Fe3+ + 0.00280616 FMN + 0.219088 L-glutamine + 0.219088 L-glutamate + 0.50987 Glycine + 0.00280616 Reduced glutathione + 0.135407 GTP + 35.5403 H2O + 0.0792636 L-histidine + 0.241799 L-isoleucine + 0.00280616 potassium + 0.375389 L-leucine + 0.285438 L-lysine + 0.127801 L-methionine + 0.00280616 magnesium + 0.00280616 Mn2+ + 0.00280616 Menaquinone 8 + 0.00280616 NAD+ + 0.00280616 NADP+ + 0.0311453 phosphatidylethanolamine (dioctadecanoyl, n-C18:0) + 0.0311453 Phosphatidylglycerol (dioctadecanoyl, n-C18:0) + 0.154519 L-phenylalanine + 0.00280616 Protoheme + 0.184355 L-proline + Protein biosynthesis + 0.00280616 Putrescine + 0.00280616 Pyridoxal 5-phosphate + 0.00280616 Ubiquinone-8 + 0.00280616 Riboflavin + RNA transcription + 0.179456 L-serine + 0.00280616 Siroheme + 0.00280616 sulfate + 0.00280616 Spermidine + 0.00280616 5,6,7,8-Tetrahydrofolate + 0.00280616 Thiamine diphosphate + 0.211073 L-threonine + 0.0472019 L-tryptophan + 0.120677 L-tyrosine + 0.00280616 UDP-N-acetyl-alpha-D-glucosamine(2-) + 0.0250106 Undecaprenyl diphosphate + 0.0908319 UTP + 0.352233 L-valine + 0.00280616 Zinc => 0.0250106 Peptidoglycan polymer (n-1 subunits) + 40 ADP + 0.00280616 apoprotein + Produced biomass + 0.00280616 Cobinamide + 0.00280616 5,6-Dimethylbenzimidazole + 40 H+ + 39.9972 phosphate + 0.484606 Diphosphate | cytosol | - | - | -
NADH dehydrogenase (menaquinone-8 & 0 protons) | H+ + Menaquinone 8 + NADH => Menaquinol 8 + NAD+ | cytosol | - | Latilactobacillus_curvatus_ELA204093__testmultiplegenomes.RAST.CDS.165 or Latilactobacillus_curvatus_ELA204093__testmultiplegenomes.RAST.CDS.624 | -
NADH dehydrogenase (ubiquinone-8 ) | H+ + NADH + Ubiquinone-8 => NAD+ + Ubiquinol-8 | cytosol | - | Latilactobacillus_curvatus_ELA204093__testmultiplegenomes.RAST.CDS.1757 or (Latilactobacillus_curvatus_ELA204093__testmultiplegenomes.RAST.CDS.165 or Latilactobacillus_curvatus_ELA204093__testmultiplegenomes.RAST.CDS.624) | -
NADH dehydrogenase (demethylmenaquinone-8 & 0 protons) | 2-Demethylmenaquinone 8 + H+ + NADH => 2-Demethylmenaquinol 8 + NAD+ | cytosol | - | Latilactobacillus_curvatus_ELA204093__testmultiplegenomes.RAST.CDS.624 or Latilactobacillus_curvatus_ELA204093__testmultiplegenomes.RAST.CDS.165 | -

Genes: Latilactobacillus_curvatus_ELA204093__testmultiplegenomes.RAST.CDS.1489, Latilactobacillus_curvatus_ELA204093__testmultiplegenomes.RAST.CDS.1487, Latilactobacillus_curvatus_ELA204093__testmultiplegenomes.RAST.CDS.1484, Latilactobacillus_curvatus_ELA204093__testmultiplegenomes.RAST.CDS.1485, Latilactobacillus_curvatus_ELA204093__testmultiplegenomes.RAST.CDS.1486, Latilactobacillus_curvatus_ELA204093__testmultiplegenomes.RAST.CDS.1483, Latilactobacillus_curvatus_ELA204093__testmultiplegenomes.RAST.CDS.1490, Latilactobacillus_curvatus_ELA204093__testmultiplegenomes.RAST.CDS.165, Latilactobacillus_curvatus_ELA204093__testmultiplegenomes.RAST.CDS.624, Latilactobacillus_curvatus_ELA204093__testmultiplegenomes.RAST.CDS.1757